699037.5 (emmamglass/PATHGENN): Glycolysis / Gluconeogenesis
Organism: Clostridioides difficile M68
33 reactions and 71 genes.
The model file names no subsystems; reactions are grouped by the subsystem or pathway that their identifiers have in BiGG, VMH, KEGG or MetaCyc, so a group may be only a fragment of its pathway.
The model names genes by KEGG entries, such as pdc:CDIF630_03341. These are probably homologs, not this organism's own genes.

1. Protein-N(pai)-phosphohistidine:sugar N(pai)-phosphotransferase (rxn15363_c), EC 2.7.1.69
   ALPHA-D-GLUCOSE + Protein N-pros-phosphohistidine <-> 6-O-phosphonato-alpha-D-glucopyranose + Protein histidine  (cytosol)
   Genes: pdc:CDIF630_03341 or cdf:CD630_31030 or cdf:CD630_30270 or cdf:CD630_30300 or vta:B1055 or cdf:CD630_26670 or cdf:CD630_13360 or cdf:CD630_25100 or cdc:CD196_2357

2. Protein-N(pai)-phosphohistidine:sugar N(pai)-phosphotransferase (rxn06678_c), EC 2.7.1.69
   Salicin + Protein N-pros-phosphohistidine <-> Salicin-6P + Protein histidine  (cytosol)
   Genes: pdc:CDIF630_03341 or sod:Sant_P0089 or cdf:CD630_31030 or cdf:CD630_30270 or cdc:CD196_2357

3. Salicin 6-phosphate glucohydrolase (rxn03482_c), EC 3.2.1.86
   Salicin-6P + H2O <-> Saligenin + beta-D-Glucose 6-phosphate  (cytosol)
   Genes: cdf:CD630_31240 or cdf:CD630_30950 or cdf:CD630_08180 or cdc:CD196_2927 or pdc:CDIF630_03362 or cdc:CD196_2731 or cdf:CD630_31150 or cdc:CD196_0374 or cdf:CD630_31360

4. Arbutin 6-phosphate glucohydrolase (rxn03481_c), EC 3.2.1.86
   Arbutin-6P + H2O <-> Quinol + beta-D-Glucose 6-phosphate  (cytosol)
   Genes: cdf:CD630_31240 or cdf:CD630_30950 or cdf:CD630_08180 or cdc:CD196_2927 or pdc:CDIF630_03362 or cdc:CD196_2731 or cdf:CD630_31150 or cdc:CD196_0374 or cdf:CD630_31360

5. Glucokinase (rxn33404_c), EC 2.7.1.1, 2.7.1.2
   ATP + beta-D-Glucose <-> ADP + H+ + beta-D-Glucose 6-phosphate  (cytosol)
   Genes: aqt:FN924_15425 or upv:EJN92_03410 or tki:TKV_c10940 or cdf:CD630_24590 or myl:C3E77_01360 or mfla:GO485_10425 or plw:D5F53_09795 or bce:BC0441 or mtim:DIR46_18455 or pnr:AT302_01195

6. Glucose-6-Phosphate Isomerase (rxn34220_c), EC 5.1.3.15, 5.3.1.9
   D-glucose-6-phosphate <-> beta-D-Glucose 6-phosphate  (cytosol)
   Genes: cdf:CD630_32850

7. Glucose-6-Phosphate Isomerase (rxn33486_c), EC 5.3.1.9
   beta-D-Glucose 6-phosphate <-> D-fructose-6-phosphate  (cytosol)
   Genes: cdf:CD630_32850

8. Protein-N(pai)-phosphohistidine:sugar N(pai)-phosphotransferase (rxn06860_c), EC 2.7.1.69
   Ursin + Protein N-pros-phosphohistidine <-> Arbutin-6P + Protein histidine  (cytosol)
   Genes: pdc:CDIF630_03341 or sod:Sant_P0089 or cdf:CD630_31030 or cdf:CD630_30270 or cdc:CD196_2357

9. ATP:alpha-D-glucose 6-phosphotransferase (rxn38359_c), EC 2.7.1.1, 2.7.1.2
   ATP + ALPHA-D-GLUCOSE <-> ADP + H+ + 6-O-phosphonato-alpha-D-glucopyranose  (cytosol)
   Genes: aqt:FN924_15425 or upv:EJN92_03410 or tki:TKV_c10940 or cdf:CD630_24590 or myl:C3E77_01360 or mfla:GO485_10425 or plw:D5F53_09795 or bce:BC0441 or mtim:DIR46_18455 or pnr:AT302_01195

10. RXN-6182 (rxn38399_c), EC 5.3.1.9
   6-O-phosphonato-alpha-D-glucopyranose <-> 6-O-phosphonato-beta-D-fructofuranose  (cytosol)
   Genes: cdf:CD630_32850

11. 6-phosphofructokinase (rxn38004_c), EC 2.7.1.11
   ATP + 6-O-phosphonato-beta-D-fructofuranose <-> 1,6-di-O-phosphonato-beta-D-fructofuranose + ADP + H+  (cytosol)
   Genes: pdc:CDIF630_03359 or cdf:CD630_33950 or cdf:CD630_31100

12. D-fructose 1,6-diphosphatase (rxn30665_c), EC 3.1.3.11
   H2O + 1,6-di-O-phosphonato-beta-D-fructofuranose <-> Phosphate + 6-O-phosphonato-beta-D-fructofuranose  (cytosol)
   Genes: cdf:CD630_11910

13. 1,6-Diphosphofructose aldolase (rxn38097_c), EC 4.1.2.13
   1,6-di-O-phosphonato-beta-D-fructofuranose <-> Glycerone-phosphate + Glyceraldehyde3-phosphate  (cytosol)
   Genes: cdf:CD630_31350 or cdc:CD196_0388

14. Triosephosphate Isomerase (rxn33035_c), EC 5.3.1.1
   Glyceraldehyde3-phosphate <-> Glycerone-phosphate  (cytosol)
   Genes: cdf:CD630_31720

15. 3-phosphoglyceraldehyde dehydrogenase (rxn38113_c), EC 1.2.1.12, 1.2.1.59
   NAD + Glyceraldehyde3-phosphate + Phosphate <-> NADH + 1,3-Bisphospho-D-glycerate + H+  (cytosol)
   Genes: pdc:CDIF630_01964 or cdf:CD630_31740

16. 3-PGK (rxn38257_c), EC 2.7.2.3
   ATP + 3-Phosphoglycerate <-> ADP + 1,3-Bisphospho-D-glycerate  (cytosol)
   Genes: dsd:GD606_04755 or cdf:CD630_31730

17. D-glyceraldehyde 3-phosphate:NADP+ oxidoreductase (rxn00779_c), EC 1.2.1.9
   H2O + NADP + Glyceraldehyde3-phosphate <-> 3-Phosphoglycerate + NADPH + 2 H+  (cytosol)
   Genes: cdc:CD196_0524

18. 2-Phospho-D-glycerate 2,3-phosphomutase (rxn35234_c), EC 5.4.2.1, 5.4.2.11, 5.4.2.12
   3-Phosphoglycerate <-> 2-Phospho-D-glycerate  (cytosol)
   Genes: cdf:CD630_31710

19. 14-3-2-protein (rxn37953_c), EC 4.2.1.11
   2-Phospho-D-glycerate <-> H2O + Phosphoenolpyruvate  (cytosol)
   Genes: cdf:CD630_31700

20. ATP:pyruvate 2-O-phosphotransferase (rxn35242_c), EC 2.7.1.40
   ADP + Phosphoenolpyruvate + H+ <-> ATP + Pyruvate  (cytosol)
   Genes: cdc:CD196_3170

21. pyruvate synthase (rxn35453_c), EC 1.2.7.-, 1.2.7.1
   CoA + Pyruvate + 2 Oxidizedferredoxin <-> CO2 + Acetyl-CoA + H+ + 2 Reducedferredoxin  (cytosol)
   Genes: pdc:CDIF630_02431 or pdc:CDIF630_02671 or pdc:CDIF630_02670 or pfu:PF1771 or cdf:CD630_26820 or cdf:CD630_01160 or cdf:CD630_01170 or cdf:CD630_21980

22. DIHYDLIPACETRANS-RXN (rxn38077_c), EC 2.3.1.12
   Acetyl-CoA + Dihydrolipoamide <-> CoA + S-Acetyldihydrolipoamide  (cytosol)
   Genes: cdf:CD630_00380

23. 2-(alpha-Hydroxyethyl)thiamine diphosphate:lipoamide (rxn34254_c), EC 1.2.4.1
   Lipoamide + 2-Hydroxyethyl-ThPP <-> TPP + S-Acetyldihydrolipoamide  (cytosol)
   Genes: lgo:JCM16774_1759 or scp:HMPREF0833_10513

24. pyruvate dehydrogenase E1 component alpha subunit (rxn31361_c), EC 1.2.4.1, 2.2.1.6, 4.1.1.1
   Pyruvate + TPP + H+ -> CO2 + 2-Hydroxyethyl-ThPP  (cytosol)
   Genes: cdc:CD196_1437 or lgo:JCM16774_1759 or scp:HMPREF0833_10513

25. Acetate--Coa Ligase (Adp-Forming) (rxn31758_c), EC 6.2.1.13
   ATP + CoA + Acetate <-> ADP + Phosphate + Acetyl-CoA  (cytosol)
   Genes: tgg:A3K92_07265

26. (S)-Lactate:NAD+ oxidoreductase (rxn34240_c), EC 1.1.1.27
   NAD + L-Lactate <-> NADH + Pyruvate + H+  (cytosol)
   Genes: cdf:CD630_21640

27. Gtp:Oxaloacetate Carboxy-Lyase (Adding Gtp;Phosphoenolpyruvate-Forming) (rxn00305_c), EC 4.1.1.32
   Oxaloacetate + GTP <-> CO2 + GDP + Phosphoenolpyruvate  (cytosol)
   Genes: tbz:BK011_03200

28. ALCOHOL-DEHYDROG-RXN (rxn38034_c), EC 1.1.1.1, 1.1.1.71
   Ethanol + NAD <-> Acetaldehyde + NADH + H+  (cytosol)
   Genes: toc:Toce_0214 or pdc:CDIF630_03291 or pdc:CDIF630_03250 or cdf:CD630_03340

29. Aldehyde Dehydrogenase, Putative (Aldh) (rxn31362_c), EC 1.2.1.3, 1.2.1.5
   H2O + NAD + Acetaldehyde <-> NADH + Acetate + 2 H+  (cytosol)
   Genes: cdc:CD196_2070

30. Aldose 1-epimerase (rxn34185_c), EC 5.1.3.3
   D-Glucose <-> beta-D-Glucose  (cytosol)
   Genes: synp:Syn7502_02178

31. Itp:Oxaloacetate Carboxy-Lyase (Adding Itp; Phosphoenolpyruvate-Forming) (rxn00519_c), EC 4.1.1.32
   Oxaloacetate + ITP -> CO2 + Phosphoenolpyruvate + IDP  (cytosol)
   Genes: tbz:BK011_03200

32. Phosphoglucomutase (rxn33867_c), EC 5.4.2.2, 5.4.2.5
   Glucose-1-phosphate <-> D-glucose-6-phosphate  (cytosol)
   Genes: cdf:CD630_27800 or salx:SALLE_v1c03860 or cdf:CD630_15770

33. Enzyme N6-(Dihydrolipoyl)Lysine:Nad+ Oxidoreductase; Dihydrolipoyl Dehydrogenase (rxn31329_c), EC 1.8.1.4
   Dihydrolipoamide-E + NAD <-> Enzyme N6-(lipoyl)lysine + NADH + H+  (cytosol)
   Genes: cdc:CD196_0040 or cdf:CD630_07230

Genes: pdc:CDIF630_03341, cdf:CD630_31030, cdf:CD630_30270, cdf:CD630_30300, vta:B1055, cdf:CD630_26670, cdf:CD630_13360, cdf:CD630_25100, cdc:CD196_2357, sod:Sant_P0089, pdc:CDIF630_01964, cdf:CD630_31740, toc:Toce_0214, pdc:CDIF630_03291, pdc:CDIF630_03250, cdf:CD630_03340, pdc:CDIF630_03359, cdf:CD630_33950, cdf:CD630_31100, synp:Syn7502_02178, cdc:CD196_2070, cdf:CD630_11910, cdc:CD196_3170, cdf:CD630_31240, cdf:CD630_30950, cdf:CD630_08180, cdc:CD196_2927, pdc:CDIF630_03362, cdc:CD196_2731, cdf:CD630_31150, cdc:CD196_0374, cdf:CD630_31360, pdc:CDIF630_02431, pdc:CDIF630_02671, pdc:CDIF630_02670, pfu:PF1771, cdf:CD630_26820, cdf:CD630_01160, cdf:CD630_01170, cdf:CD630_21980, cdc:CD196_0524, cdc:CD196_1437, lgo:JCM16774_1759, scp:HMPREF0833_10513, aqt:FN924_15425, upv:EJN92_03410, tki:TKV_c10940, cdf:CD630_24590, myl:C3E77_01360, mfla:GO485_10425, plw:D5F53_09795, bce:BC0441, mtim:DIR46_18455, pnr:AT302_01195, dsd:GD606_04755, cdf:CD630_31730, cdf:CD630_31350, cdc:CD196_0388, cdf:CD630_31700, tbz:BK011_03200, cdf:CD630_21640, cdf:CD630_32850, cdf:CD630_27800, salx:SALLE_v1c03860, cdf:CD630_15770, cdc:CD196_0040, cdf:CD630_07230, cdf:CD630_00380, cdf:CD630_31710, tgg:A3K92_07265, cdf:CD630_31720